A KEGG organism pathway
Organism: Streptococcus pneumoniae ST556 (serotype 19F) (Prokaryotes > Bacteria > Bacilli > Streptococcus)
The steps and any description are KEGG's general ones. This genome's genes are matched to them by orthology.

Genes
MYY_1438: ATP F0F1 synthase subunit alpha [K02111; EC 7.1.2.2, 7.2.2.1]
MYY_1436: ATP synthase subunit beta [K02112; EC 7.1.2.2, 7.2.2.1]
MYY_1437: ATP synthase F0F1 subunit gamma [K02115]
MYY_1439: ATP synthase F0F1 subunit delta [K02113]
MYY_1435: ATP synthase F0F1 subunit epsilon [K02114]
MYY_1441: ATP synthase F0F1 subunit [K02108]
MYY_1440: ATP synthase F0F1 subunit [K02109]
MYY_1442: ATP F0F1 synthase subunit [K02110]

Name of this pathway: Oxidative phosphorylation - Streptococcus pneumoniae ST556 (serotype 19F)
KEGG pathway snd00190
Class: Metabolism > Energy metabolism

Modules complete in this genome
F-type ATPase, prokaryotes and chloroplasts (M00157)
